One subsystem of Model Exported from COBRA Toolbox (emilpaulitz/PCM), a genome-scale metabolic model of an organism or community that the file does not name: 6 reactions and 6 genes.

1. magnesium-protoporphyrin IX monomethyl ester (oxidative) cyclase, EC 1.14.13.81
   Nicotinamide adenine dinucleotide phosphate - reduced + O2, oxygen + H+, proton + 13(1)-Hydroxy-magnesium-protoporphyrin IX 13-monomethyl ester + 1.24699 prot_G00697 -> 2 H2O, water + Nicotinamide adenine dinucleotide phosphate + 13(1)-Oxo-magnesium-protoporphyrin IX 13-monomethyl ester  (chloroplast)
   Genes: ATCol_0_3G50690

2. uroporphyrinogen III decarboxylase d0, EC 4.1.1.37
   4 H+, proton + Uroporphyrinogen_III + 31.9444 prot_G00514 -> Coproporphyrinogen_III + 4 CO2, carbon dioxide  (chloroplast)
   Genes: ATCol_0_2G44900

3. coproporphyrinogen III oxidase d0, EC 1.3.3.3
   O2, oxygen + 2 H+, proton + Coproporphyrinogen_III + 0.639149 prot_G00359 -> 2 H2O, water + Protoporphyrinogen_IX + 2 CO2, carbon dioxide  (chloroplast)
   Genes: ATCol_0_1G12320

4. protoporphyrinogen-IX:oxygen oxidoreductase, EC 1.3.3.4
   3 O2, oxygen + Protoporphyrinogen_IX + 2.22153 prot_G01022 -> 3 Hydrogen peroxide + Protoporphyrin  (chloroplast)
   Genes: ATCol_0_4G16500

5. coproporphyrinogen III oxidase d0, EC 1.3.3.3
   O2, oxygen + 2 H+, proton + Coproporphyrinogen_III + 0.59342 prot_G00936 -> 2 H2O, water + Protoporphyrinogen_IX + 2 CO2, carbon dioxide  (chloroplast)
   Genes: ATCol_0_4G18080

6. uroporphyrinogen III decarboxylase d0, EC 4.1.1.37
   4 H+, proton + Uroporphyrinogen_III + 33.9064 prot_G00836 -> Coproporphyrinogen_III + 4 CO2, carbon dioxide  (chloroplast)
   Genes: ATCol_0_3G23460

Genes: ATCol_0_1G12320, ATCol_0_4G18080, ATCol_0_3G50690, ATCol_0_4G16500, ATCol_0_2G44900, ATCol_0_3G23460

Subsystem: MetaCyc:3,8-divinyl-chlorophyllide a biosynthesis I (aerobic, light-dependent)